Gut microbiome atlas model msp_0027: Synthesis and degradation of ketone bodies
Organism: Parabacteroides merdae (metagenomic species pangenome msp_0027)
3 reactions.
The model file names no subsystems; reactions are grouped by the subsystem or pathway that their identifiers have in BiGG, VMH, KEGG or MetaCyc, so a group may be only a fragment of its pathway.

reaction | equation | compartment | EC | gene rule | PMID
rxn00991: (S)-3-Hydroxy-3-methylglutaryl-CoA acetoacetate-lyase | HMG-CoA <-> Acetyl-CoA + Acetoacetate | cytosol | 4.1.3.4 | - | -
rxn00290: Succinyl-CoA:3-oxo-acid CoA-transferase | Succinyl-CoA + Acetoacetate <-> Succinate + Acetoacetyl-CoA | cytosol | 2.8.3.5 | - | -
rxn00992: (R)-3-Hydroxybutanoate:NAD+ oxidoreductase | NAD + (R)-3-Hydroxybutanoate <-> NADH + H+ + Acetoacetate | cytosol | 1.1.1.30 | - | -